# Glycerophospholipid metabolism - Desulfurococcus amylolyticus DSM 16532
KEGG pathway dfd00564
Organism: Desulfurococcus amylolyticus DSM 16532 (Prokaryotes > Archaea > Thermoproteota > Desulfurococcus)
Projected from a reference pathway through KEGG orthologs, so not all of it need apply to this organism.
Class: Metabolism > Lipid metabolism

Reactions
- sn-Glycero-3-phosphocholine => sn-Glycerol 3-phosphate + Choline. sn-Glycero-3-phosphocholine + H2O <=> Choline + sn-Glycerol 3-phosphate (R01030, EC 3.1.4.46). Catalysed by glycerophosphoryl diester phosphodiesterase: Desfe_0913.
- Glycerone phosphate => sn-Glycerol 1-phosphate. sn-Glycerol 1-phosphate + NAD+ <=> Glycerone phosphate + NADH + H+ (R05679, EC 1.1.1.261). Catalysed by glycerol-1-phosphate dehydrogenase [NAD(P)+]: Desfe_1388.
- sn-Glycerol 1-phosphate => 3-(O-Geranylgeranyl)-sn-glycerol 1-phosphate. Geranylgeranyl diphosphate + sn-Glycerol 1-phosphate <=> Diphosphate + 3-(O-Geranylgeranyl)-sn-glycerol 1-phosphate (R04158, EC 2.5.1.41). Catalysed by phosphoglycerol geranylgeranyltransferase: Desfe_1302.
- 3-(O-Geranylgeranyl)-sn-glycerol 1-phosphate => 2,3-Bis-(O-geranylgeranyl)-sn-glycerol 1-phosphate. Geranylgeranyl diphosphate + 3-(O-Geranylgeranyl)-sn-glycerol 1-phosphate <=> Diphosphate + 2,3-Bis-(O-geranylgeranyl)-sn-glycerol 1-phosphate (R04520, EC 2.5.1.42). Catalysed by geranylgeranylglycerol-phosphate geranylgeranyltransferase: Desfe_1130.
- 2,3-Bis-(O-geranylgeranyl)-sn-glycerol 1-phosphate => CDP-2,3-bis-(O-geranylgeranyl)-sn-glycerol. CTP + 2,3-Bis-(O-geranylgeranyl)-sn-glycerol 1-phosphate <=> Diphosphate + CDP-2,3-bis-(O-geranylgeranyl)-sn-glycerol (R08966, EC 2.7.7.67). Catalysed by CDP-2,3-bis-(O-geranylgeranyl)-sn-glycerol synthase: Desfe_0223.
- 2,3-Bis-(O-geranylgeranyl)-sn-glycerol 1-phosphate => 2,3-Bis-(O-phytanyl)-sn-glycerol 1-phosphate. 2,3-Bis-(O-phytanyl)-sn-glycerol 1-phosphate + 8 NAD+ <=> 2,3-Bis-(O-geranylgeranyl)-sn-glycerol 1-phosphate + 8 NADH + 8 H+ (R10325, EC 1.3.1.101). Catalysed by digeranylgeranylglycerophospholipid reductase: Desfe_0234.
- 2,3-Bis-(O-geranylgeranyl)-sn-glycerol 1-phosphate => 2,3-Bis-(O-phytanyl)-sn-glycerol 1-phosphate. 2,3-Bis-(O-phytanyl)-sn-glycerol 1-phosphate + 8 NADP+ <=> 2,3-Bis-(O-geranylgeranyl)-sn-glycerol 1-phosphate + 8 NADPH + 8 H+ (R10326, EC 1.3.1.101). Catalysed by digeranylgeranylglycerophospholipid reductase: Desfe_0234.
- 2,3-Bis-(O-geranylgeranyl)-sn-glycerol 1-phosphate => 2,3-Bis-(O-phytanyl)-sn-glycerol 1-phosphate. 2,3-Bis-(O-phytanyl)-sn-glycerol 1-phosphate + Acceptor <=> 2,3-Bis-(O-geranylgeranyl)-sn-glycerol 1-phosphate + Reduced acceptor (R10331, EC 1.3.7.11). Catalysed by digeranylgeranylglycerophospholipid reductase: Desfe_0234.
- Glycerone phosphate => sn-Glycerol 1-phosphate. sn-Glycerol 1-phosphate + NADP+ <=> Glycerone phosphate + NADPH + H+ (R05680, EC 1.1.1.261). Catalysed by glycerol-1-phosphate dehydrogenase [NAD(P)+]: Desfe_1388.
- sn-Glycerol 3-phosphate <=> Glycerone phosphate. sn-Glycerol 3-phosphate + FAD <=> Glycerone phosphate + FADH2 (R00848, EC 1.1.5.3). Catalysed by glycerol-3-phosphate dehydrogenase: Desfe_0910.
- sn-Glycero-3-phosphoethanolamine => Ethanolamine + sn-Glycerol 3-phosphate. sn-Glycero-3-phosphoethanolamine + H2O <=> Ethanolamine + sn-Glycerol 3-phosphate (R01470, EC 3.1.4.46). Catalysed by glycerophosphoryl diester phosphodiesterase: Desfe_0913.
